A KEGG organism pathway
Organism: Bifidobacterium animalis subsp. lactis V9 (Prokaryotes > Bacteria > Actinomycetota > Bifidobacterium) (part 1 of 4)
Projected from a reference pathway through KEGG orthologs, so not all of it need apply to this organism.

## Reaction sequence 1
Step 1: Acetyl-[acyl-carrier protein] + Malonyl-[acyl-carrier protein] <=> Acetoacetyl-[acp]. Acetyl-[acyl-carrier protein] + Malonyl-[acyl-carrier protein] <=> Acetoacetyl-[acp] + CO2 + Acyl-carrier protein (R04355, EC 2.3.1.-). Catalysed by fatty acid synthase, bacteria type: BalV_0307.
Step 2: Acetoacetyl-[acp] <=> (3R)-3-Hydroxybutanoyl-[acyl-carrier protein]. (3R)-3-Hydroxybutanoyl-[acyl-carrier protein] + NADP+ <=> Acetoacetyl-[acp] + NADPH + H+ (R04533, EC 2.3.1.-). Catalysed by fatty acid synthase, bacteria type: BalV_0307.
Step 3: (3R)-3-Hydroxybutanoyl-[acyl-carrier protein] <=> But-2-enoyl-[acyl-carrier protein]. (3R)-3-Hydroxybutanoyl-[acyl-carrier protein] <=> But-2-enoyl-[acyl-carrier protein] + H2O (R04428, EC 2.3.1.-). Catalysed by fatty acid synthase, bacteria type: BalV_0307.
Step 4: But-2-enoyl-[acyl-carrier protein] <=> Butyryl-[acp]. Butyryl-[acp] + NAD+ <=> But-2-enoyl-[acyl-carrier protein] + NADH + H+ (R04429, EC 2.3.1.-). Catalysed by fatty acid synthase, bacteria type: BalV_0307.
Step 5: Butyryl-[acp] + Malonyl-[acyl-carrier protein] <=> 3-Oxohexanoyl-[acp]. Butyryl-[acp] + Malonyl-[acyl-carrier protein] <=> 3-Oxohexanoyl-[acp] + CO2 + Acyl-carrier protein (R04952, EC 2.3.1.-). Catalysed by fatty acid synthase, bacteria type: BalV_0307.
Step 6: 3-Oxohexanoyl-[acp] <=> (3R)-3-Hydroxyhexanoyl-[acyl-carrier protein]. (3R)-3-Hydroxyhexanoyl-[acyl-carrier protein] + NADP+ <=> 3-Oxohexanoyl-[acp] + NADPH + H+ (R04953, EC 2.3.1.-). Catalysed by fatty acid synthase, bacteria type: BalV_0307.
Step 7: (3R)-3-Hydroxyhexanoyl-[acyl-carrier protein] <=> trans-Hex-2-enoyl-[acp]. (3R)-3-Hydroxyhexanoyl-[acyl-carrier protein] <=> trans-Hex-2-enoyl-[acp] + H2O (R04954, EC 2.3.1.-). Catalysed by fatty acid synthase, bacteria type: BalV_0307.
Step 8: trans-Hex-2-enoyl-[acp] <=> Hexanoyl-[acp]. Hexanoyl-[acp] + NAD+ <=> trans-Hex-2-enoyl-[acp] + NADH + H+ (R04955, EC 2.3.1.-). Catalysed by fatty acid synthase, bacteria type: BalV_0307.
Step 9: Hexanoyl-[acp] + Malonyl-[acyl-carrier protein] <=> 3-Oxooctanoyl-[acp]. Hexanoyl-[acp] + Malonyl-[acyl-carrier protein] <=> 3-Oxooctanoyl-[acp] + CO2 + Acyl-carrier protein (R04957, EC 2.3.1.-). Catalysed by fatty acid synthase, bacteria type: BalV_0307.
Step 10: 3-Oxooctanoyl-[acp] <=> (3R)-3-Hydroxyoctanoyl-[acyl-carrier protein]. (3R)-3-Hydroxyoctanoyl-[acyl-carrier protein] + NADP+ <=> 3-Oxooctanoyl-[acp] + NADPH + H+ (R04536, EC 2.3.1.-). Catalysed by fatty acid synthase, bacteria type: BalV_0307.
Step 11: (3R)-3-Hydroxyoctanoyl-[acyl-carrier protein] <=> trans-Oct-2-enoyl-[acp]. (3R)-3-Hydroxyoctanoyl-[acyl-carrier protein] <=> trans-Oct-2-enoyl-[acp] + H2O (R04537, EC 2.3.1.-). Catalysed by fatty acid synthase, bacteria type: BalV_0307.
Step 12: trans-Oct-2-enoyl-[acp] <=> Octanoyl-[acp]. Octanoyl-[acp] + NAD+ <=> trans-Oct-2-enoyl-[acp] + NADH + H+ (R04958, EC 2.3.1.-). Catalysed by fatty acid synthase, bacteria type: BalV_0307.
Step 13: Octanoyl-[acp] + Malonyl-[acyl-carrier protein] <=> 3-Oxodecanoyl-[acp]. Octanoyl-[acp] + Malonyl-[acyl-carrier protein] <=> 3-Oxodecanoyl-[acp] + CO2 + Acyl-carrier protein (R04960, EC 2.3.1.-). Catalysed by fatty acid synthase, bacteria type: BalV_0307.
Step 14: 3-Oxodecanoyl-[acp] <=> (3R)-3-Hydroxydecanoyl-[acyl-carrier protein]. (3R)-3-Hydroxydecanoyl-[acyl-carrier protein] + NADP+ <=> 3-Oxodecanoyl-[acp] + NADPH (R04534, EC 2.3.1.-). Catalysed by fatty acid synthase, bacteria type: BalV_0307.
Step 15: (3R)-3-Hydroxydecanoyl-[acyl-carrier protein] <=> trans-Dec-2-enoyl-[acp]. (3R)-3-Hydroxydecanoyl-[acyl-carrier protein] <=> trans-Dec-2-enoyl-[acp] + H2O (R04535, EC 2.3.1.-). Catalysed by fatty acid synthase, bacteria type: BalV_0307.
Step 16: trans-Dec-2-enoyl-[acp] <=> Decanoyl-[acp]. Decanoyl-[acp] + NAD+ <=> trans-Dec-2-enoyl-[acp] + NADH + H+ (R04961, EC 2.3.1.-). Catalysed by fatty acid synthase, bacteria type: BalV_0307.
Step 17: Decanoyl-[acp] + Malonyl-[acyl-carrier protein] <=> 3-Oxododecanoyl-[acp]. Decanoyl-[acp] + Malonyl-[acyl-carrier protein] <=> 3-Oxododecanoyl-[acp] + CO2 + Acyl-carrier protein (R04963, EC 2.3.1.-). Catalysed by fatty acid synthase, bacteria type: BalV_0307.
Step 18: 3-Oxododecanoyl-[acp] <=> (3R)-3-Hydroxydodecanoyl-[acyl-carrier protein]. (3R)-3-Hydroxydodecanoyl-[acyl-carrier protein] + NADP+ <=> 3-Oxododecanoyl-[acp] + NADPH + H+ (R04964, EC 2.3.1.-). Catalysed by fatty acid synthase, bacteria type: BalV_0307.
Step 19: (3R)-3-Hydroxydodecanoyl-[acyl-carrier protein] <=> trans-Dodec-2-enoyl-[acp]. (3R)-3-Hydroxydodecanoyl-[acyl-carrier protein] <=> trans-Dodec-2-enoyl-[acp] + H2O (R04965, EC 2.3.1.-). Catalysed by fatty acid synthase, bacteria type: BalV_0307.
Step 20: trans-Dodec-2-enoyl-[acp] <=> Dodecanoyl-[acyl-carrier protein]. Dodecanoyl-[acyl-carrier protein] + NAD+ <=> trans-Dodec-2-enoyl-[acp] + NADH + H+ (R04724, EC 2.3.1.-). Catalysed by fatty acid synthase, bacteria type: BalV_0307.
Step 21: Dodecanoyl-[acyl-carrier protein] + Malonyl-[acyl-carrier protein] <=> 3-Oxotetradecanoyl-[acp]. Dodecanoyl-[acyl-carrier protein] + Malonyl-[acyl-carrier protein] <=> 3-Oxotetradecanoyl-[acp] + CO2 + Acyl-carrier protein (R04726, EC 2.3.1.-). Catalysed by fatty acid synthase, bacteria type: BalV_0307.
Step 22: 3-Oxotetradecanoyl-[acp] <=> (3R)-3-Hydroxytetradecanoyl-[acyl-carrier protein]. (3R)-3-Hydroxytetradecanoyl-[acyl-carrier protein] + NADP+ <=> 3-Oxotetradecanoyl-[acp] + NADPH + H+ (R04566, EC 2.3.1.-). Catalysed by fatty acid synthase, bacteria type: BalV_0307.
Step 23: (3R)-3-Hydroxytetradecanoyl-[acyl-carrier protein] <=> trans-Tetradec-2-enoyl-[acp]. (3R)-3-Hydroxytetradecanoyl-[acyl-carrier protein] <=> trans-Tetradec-2-enoyl-[acp] + H2O (R04568, EC 2.3.1.-). Catalysed by fatty acid synthase, bacteria type: BalV_0307.
Step 24: trans-Tetradec-2-enoyl-[acp] <=> Tetradecanoyl-[acp]. Tetradecanoyl-[acp] + NAD+ <=> trans-Tetradec-2-enoyl-[acp] + NADH + H+ (R04966, EC 2.3.1.-). Catalysed by fatty acid synthase, bacteria type: BalV_0307.
Step 25: Tetradecanoyl-[acp] + Malonyl-[acyl-carrier protein] <=> 3-Oxohexadecanoyl-[acp]. Tetradecanoyl-[acp] + Malonyl-[acyl-carrier protein] <=> 3-Oxohexadecanoyl-[acp] + CO2 + Acyl-carrier protein (R04968, EC 2.3.1.-). Catalysed by fatty acid synthase, bacteria type: BalV_0307.
Step 26: 3-Oxohexadecanoyl-[acp] <=> (3R)-3-Hydroxypalmitoyl-[acyl-carrier protein]. (3R)-3-Hydroxypalmitoyl-[acyl-carrier protein] + NADP+ <=> 3-Oxohexadecanoyl-[acp] + NADPH + H+ (R04543, EC 2.3.1.-). Catalysed by fatty acid synthase, bacteria type: BalV_0307.
Step 27: (3R)-3-Hydroxypalmitoyl-[acyl-carrier protein] <=> trans-Hexadec-2-enoyl-[acp]. (3R)-3-Hydroxypalmitoyl-[acyl-carrier protein] <=> trans-Hexadec-2-enoyl-[acp] + H2O (R04544, EC 2.3.1.-). Catalysed by fatty acid synthase, bacteria type: BalV_0307.
Step 28: trans-Hexadec-2-enoyl-[acp] <=> Hexadecanoyl-[acp]. Hexadecanoyl-[acp] + NAD+ <=> trans-Hexadec-2-enoyl-[acp] + NADH + H+ (R04969, EC 2.3.1.-). Catalysed by fatty acid synthase, bacteria type: BalV_0307.

## Reaction sequence 2
Step 1: beta-D-Glucose 6-phosphate <=> D-Glucono-1,5-lactone 6-phosphate. beta-D-Glucose 6-phosphate + NADP+ <=> D-Glucono-1,5-lactone 6-phosphate + NADPH + H+ (R02736, EC 1.1.1.363, 1.1.1.49). Catalysed by glucose-6-phosphate 1-dehydrogenase: BalV_1000. Alternatively: beta-D-Glucose 6-phosphate + NAD+ <=> D-Glucono-1,5-lactone 6-phosphate + NADH + H+ (R10907, EC 1.1.1.363). Catalysed by glucose-6-phosphate 1-dehydrogenase: BalV_1000.
Step 2: D-Glucono-1,5-lactone 6-phosphate <=> 6-Phospho-D-gluconate. D-Glucono-1,5-lactone 6-phosphate + H2O <=> 6-Phospho-D-gluconate (R02035, EC 3.1.1.31). Catalysed by 6-phosphogluconolactonase: BalV_1002.
Step 3: 6-Phospho-D-gluconate <=> D-Ribulose 5-phosphate. 6-Phospho-D-gluconate + NADP+ <=> D-Ribulose 5-phosphate + CO2 + NADPH + H+ (R01528, EC 1.1.1.44). Catalysed by 6-phosphogluconate dehydrogenase: BalV_1003. Alternatively: 6-Phospho-D-gluconate + NAD+ <=> D-Ribulose 5-phosphate + CO2 + NADH + H+ (R10221, EC 1.1.1.343). Catalysed by 6-phosphogluconate dehydrogenase: BalV_1003.
Step 4: D-Ribulose 5-phosphate <=> D-Xylulose 5-phosphate (R01529, EC 5.1.3.1). Catalysed by ribulose-phosphate 3-epimerase: BalV_0763.
Step 5: From the product of step 3: D-Ribulose 5-phosphate <=> D-Ribose 5-phosphate. D-Ribose 5-phosphate <=> D-Ribulose 5-phosphate (R01056, EC 5.3.1.6). Catalysed by ribose 5-phosphate isomerase A: BalV_0404.
Step 6: D-Ribose 5-phosphate + D-Xylulose 5-phosphate <=> Sedoheptulose 7-phosphate + D-Glyceraldehyde 3-phosphate. Sedoheptulose 7-phosphate + D-Glyceraldehyde 3-phosphate <=> D-Ribose 5-phosphate + D-Xylulose 5-phosphate (R01641, EC 2.2.1.1). Catalysed by transketolase: BalV_0808.
Step 7: Sedoheptulose 7-phosphate + D-Glyceraldehyde 3-phosphate <=> D-Erythrose 4-phosphate + D-Fructose 6-phosphate (R08575, EC 2.2.1.2). Catalysed by transaldolase: BalV_0809.
Step 8: D-Erythrose 4-phosphate + D-Xylulose 5-phosphate <=> D-Fructose 6-phosphate + D-Glyceraldehyde 3-phosphate. D-Fructose 6-phosphate + D-Glyceraldehyde 3-phosphate <=> D-Erythrose 4-phosphate + D-Xylulose 5-phosphate (R01067, EC 2.2.1.1). Catalysed by transketolase: BalV_0808.
Step 9: D-Fructose 6-phosphate <=> alpha-D-Glucose 6-phosphate. alpha-D-Glucose 6-phosphate <=> D-Fructose 6-phosphate (R13199, EC 5.3.1.9). Catalysed by glucose-6-phosphate isomerase: BalV_0284.
Step 10: alpha-D-Glucose 6-phosphate <=> beta-D-Glucose 6-phosphate (R02739, EC 5.3.1.9). Catalysed by glucose-6-phosphate isomerase: BalV_0284.

## Reaction sequence 3
Step 1: Pyruvate <=> (S)-2-Acetolactate. (S)-2-Acetolactate + CO2 <=> 2 Pyruvate (R00226, EC 2.2.1.6). Catalysed by acetolactate synthase I/II/III large subunit: BalV_0269; acetolactate synthase I/III small subunit: ilvH (BalV_0268).
Step 2: (S)-2-Acetolactate <=> 3-Hydroxy-3-methyl-2-oxobutanoic acid (R05071, EC 1.1.1.86). Catalysed by ketol-acid reductoisomerase: BalV_0144.
Step 3: 3-Hydroxy-3-methyl-2-oxobutanoic acid => (R)-2,3-Dihydroxy-3-methylbutanoate. (R)-2,3-Dihydroxy-3-methylbutanoate + NADP+ <=> 3-Hydroxy-3-methyl-2-oxobutanoic acid + NADPH + H+ (R04440, EC 1.1.1.86). Catalysed by ketol-acid reductoisomerase: BalV_0144.
Alternative to steps 2-3: (S)-2-Acetolactate => (R)-2,3-Dihydroxy-3-methylbutanoate. (R)-2,3-Dihydroxy-3-methylbutanoate + NADP+ <=> (S)-2-Acetolactate + NADPH + H+ (R04439, EC 1.1.1.86). Catalysed by ketol-acid reductoisomerase: BalV_0144.
Step 4: (R)-2,3-Dihydroxy-3-methylbutanoate <=> 3-Methyl-2-oxobutanoic acid. (R)-2,3-Dihydroxy-3-methylbutanoate <=> 3-Methyl-2-oxobutanoic acid + H2O (R04441, EC 4.2.1.9). Catalysed by dihydroxy-acid dehydratase: BalV_0606.
Step 5: 3-Methyl-2-oxobutanoic acid <=> L-Valine. L-Valine + 2-Oxoglutarate <=> 3-Methyl-2-oxobutanoic acid + L-Glutamate (R01214, EC 2.6.1.42). Catalysed by branched-chain amino acid aminotransferase: BalV_0863.
Step 6: New starting compound: 2-Oxobutanoate <=> (S)-2-Aceto-2-hydroxybutanoate. Pyruvate + 2-Oxobutanoate <=> (S)-2-Aceto-2-hydroxybutanoate + CO2 (R08648, EC 2.2.1.6). Catalysed by acetolactate synthase I/II/III large subunit: BalV_0269; acetolactate synthase I/III small subunit: ilvH.
Step 7: (S)-2-Aceto-2-hydroxybutanoate <=> (R)-3-Hydroxy-3-methyl-2-oxopentanoate (R05069, EC 1.1.1.86). Catalysed by ketol-acid reductoisomerase: BalV_0144.
Step 8: (R)-3-Hydroxy-3-methyl-2-oxopentanoate => (R)-2,3-Dihydroxy-3-methylpentanoate. (R)-2,3-Dihydroxy-3-methylpentanoate + NADP+ <=> (R)-3-Hydroxy-3-methyl-2-oxopentanoate + NADPH + H+ (R05068, EC 1.1.1.86). Catalysed by ketol-acid reductoisomerase: BalV_0144.
Step 9: (R)-2,3-Dihydroxy-3-methylpentanoate <=> (S)-3-Methyl-2-oxopentanoic acid. (R)-2,3-Dihydroxy-3-methylpentanoate <=> (S)-3-Methyl-2-oxopentanoic acid + H2O (R05070, EC 4.2.1.9). Catalysed by dihydroxy-acid dehydratase: BalV_0606.
Step 10: (S)-3-Methyl-2-oxopentanoic acid <=> L-Isoleucine. L-Isoleucine + 2-Oxoglutarate <=> (S)-3-Methyl-2-oxopentanoic acid + L-Glutamate (R02199, EC 2.6.1.42). Catalysed by branched-chain amino acid aminotransferase: BalV_0863.

## Reaction sequence 4
Step 1: 5-Phospho-alpha-D-ribose 1-diphosphate + L-Glutamine <=> 5-Phosphoribosylamine. 5-Phosphoribosylamine + Diphosphate + L-Glutamate <=> L-Glutamine + 5-Phospho-alpha-D-ribose 1-diphosphate + H2O (R01072, EC 2.4.2.14). Catalysed by amidophosphoribosyltransferase: BalV_0574.
Step 2: 5-Phosphoribosylamine <=> 5'-Phosphoribosylglycinamide. ATP + 5-Phosphoribosylamine + Glycine <=> ADP + Orthophosphate + 5'-Phosphoribosylglycinamide (R04144, EC 6.3.4.13). Catalysed by phosphoribosylamine---glycine ligase: BalV_0572.
Step 3: 5'-Phosphoribosylglycinamide <=> 5'-Phosphoribosyl-N-formylglycinamide. Formate + ATP + 5'-Phosphoribosylglycinamide <=> ADP + Orthophosphate + 5'-Phosphoribosyl-N-formylglycinamide (R06974, EC 6.3.1.21). Catalysed by phosphoribosylglycinamide formyltransferase 2: purT (BalV_0590).
Step 4: 5'-Phosphoribosyl-N-formylglycinamide <=> 2-(Formamido)-N1-(5'-phosphoribosyl)acetamidine. ATP + 5'-Phosphoribosyl-N-formylglycinamide + L-Glutamine + H2O <=> ADP + Orthophosphate + 2-(Formamido)-N1-(5'-phosphoribosyl)acetamidine + L-Glutamate (R04463, EC 6.3.5.3). Catalysed by phosphoribosylformylglycinamidine synthase: BalV_0588.
Step 5: 2-(Formamido)-N1-(5'-phosphoribosyl)acetamidine <=> Aminoimidazole ribotide. ATP + 2-(Formamido)-N1-(5'-phosphoribosyl)acetamidine <=> ADP + Orthophosphate + Aminoimidazole ribotide (R04208, EC 6.3.3.1). Catalysed by phosphoribosylformylglycinamidine cyclo-ligase: BalV_0573.
Step 6: Aminoimidazole ribotide <=> 5-Carboxyamino-1-(5-phospho-D-ribosyl)imidazole. ATP + Aminoimidazole ribotide + HCO3- <=> ADP + Orthophosphate + 5-Carboxyamino-1-(5-phospho-D-ribosyl)imidazole (R07404, EC 6.3.4.18). Catalysed by 5-(carboxyamino)imidazole ribonucleotide synthase: BalV_0568.
Step 7: 5-Carboxyamino-1-(5-phospho-D-ribosyl)imidazole <=> 1-(5-Phospho-D-ribosyl)-5-amino-4-imidazolecarboxylate (R07405, EC 5.4.99.18). Catalysed by 5-(carboxyamino)imidazole ribonucleotide mutase: BalV_0567.
Step 8: 1-(5-Phospho-D-ribosyl)-5-amino-4-imidazolecarboxylate <=> 1-(5'-Phosphoribosyl)-5-amino-4-(N-succinocarboxamide)-imidazole. ATP + 1-(5-Phospho-D-ribosyl)-5-amino-4-imidazolecarboxylate + L-Aspartate <=> ADP + Orthophosphate + 1-(5'-Phosphoribosyl)-5-amino-4-(N-succinocarboxamide)-imidazole (R04591, EC 6.3.2.6). Catalysed by phosphoribosylaminoimidazole-succinocarboxamide synthase: BalV_0589.
Step 9: 1-(5'-Phosphoribosyl)-5-amino-4-(N-succinocarboxamide)-imidazole <=> 1-(5'-Phosphoribosyl)-5-amino-4-imidazolecarboxamide. 1-(5'-Phosphoribosyl)-5-amino-4-(N-succinocarboxamide)-imidazole <=> Fumarate + 1-(5'-Phosphoribosyl)-5-amino-4-imidazolecarboxamide (R04559, EC 4.3.2.2). Catalysed by adenylosuccinate lyase: BalV_0621.
Step 10: 1-(5'-Phosphoribosyl)-5-amino-4-imidazolecarboxamide <=> 1-(5'-Phosphoribosyl)-5-formamido-4-imidazolecarboxamide. 10-Formyltetrahydrofolate + 1-(5'-Phosphoribosyl)-5-amino-4-imidazolecarboxamide <=> Tetrahydrofolate + 1-(5'-Phosphoribosyl)-5-formamido-4-imidazolecarboxamide (R04560, EC 2.1.2.3). Catalysed by phosphoribosylaminoimidazolecarboxamide formyltransferase / IMP cyclohydrolase: purH (BalV_0785).
Step 11: 1-(5'-Phosphoribosyl)-5-formamido-4-imidazolecarboxamide <=> IMP. IMP + H2O <=> 1-(5'-Phosphoribosyl)-5-formamido-4-imidazolecarboxamide (R01127, EC 3.5.4.10). Catalysed by phosphoribosylaminoimidazolecarboxamide formyltransferase / IMP cyclohydrolase: purH.

## Reaction sequence 5
Step 1: L-Aspartate <=> 4-Phospho-L-aspartate. ATP + L-Aspartate <=> ADP + 4-Phospho-L-aspartate (R00480, EC 2.7.2.4). Catalysed by aspartate kinase: BalV_0208.
Step 2: 4-Phospho-L-aspartate <=> L-Aspartate 4-semialdehyde. L-Aspartate 4-semialdehyde + Orthophosphate + NADP+ <=> 4-Phospho-L-aspartate + NADPH + H+ (R02291, EC 1.2.1.11). Catalysed by aspartate-semialdehyde dehydrogenase: BalV_0210.
Step 3: L-Aspartate 4-semialdehyde <=> (2S,4S)-4-Hydroxy-2,3,4,5-tetrahydrodipicolinate. L-Aspartate 4-semialdehyde + Pyruvate <=> (2S,4S)-4-Hydroxy-2,3,4,5-tetrahydrodipicolinate + H2O (R10147, EC 4.3.3.7). Catalysed by 4-hydroxy-tetrahydrodipicolinate synthase: BalV_1286.
Step 4: (2S,4S)-4-Hydroxy-2,3,4,5-tetrahydrodipicolinate <=> 2,3,4,5-Tetrahydrodipicolinate. 2,3,4,5-Tetrahydrodipicolinate + NAD+ + H2O <=> (2S,4S)-4-Hydroxy-2,3,4,5-tetrahydrodipicolinate + NADH + H+ (R04198, EC 1.17.1.8). Catalysed by 4-hydroxy-tetrahydrodipicolinate reductase: BalV_1287. Alternatively: 2,3,4,5-Tetrahydrodipicolinate + NADP+ + H2O <=> (2S,4S)-4-Hydroxy-2,3,4,5-tetrahydrodipicolinate + NADPH + H+ (R04199, EC 1.17.1.8). Catalysed by 4-hydroxy-tetrahydrodipicolinate reductase: BalV_1287.
Step 5: 2,3,4,5-Tetrahydrodipicolinate <=> N-Succinyl-2-L-amino-6-oxoheptanedioate. Succinyl-CoA + 2,3,4,5-Tetrahydrodipicolinate + H2O <=> CoA + N-Succinyl-2-L-amino-6-oxoheptanedioate (R04365, EC 2.3.1.117). Catalysed by 2,3,4,5-tetrahydropyridine-2,6-dicarboxylate N-succinyltransferase: BalV_0517.
Step 6: N-Succinyl-2-L-amino-6-oxoheptanedioate <=> N-Succinyl-LL-2,6-diaminoheptanedioate. N-Succinyl-LL-2,6-diaminoheptanedioate + 2-Oxoglutarate <=> N-Succinyl-2-L-amino-6-oxoheptanedioate + L-Glutamate (R04475, EC 2.6.1.17). Catalysed by acetylornithine/N-succinyldiaminopimelate aminotransferase: BalV_0699.
Step 7: N-Succinyl-LL-2,6-diaminoheptanedioate <=> LL-2,6-Diaminoheptanedioate. N-Succinyl-LL-2,6-diaminoheptanedioate + H2O <=> Succinate + LL-2,6-Diaminoheptanedioate (R02734, EC 3.5.1.18). Catalysed by succinyl-diaminopimelate desuccinylase: BalV_0291.
Step 8: LL-2,6-Diaminoheptanedioate <=> meso-2,6-Diaminoheptanedioate (R02735, EC 5.1.1.7). Catalysed by diaminopimelate epimerase: BalV_1225.
Step 9: meso-2,6-Diaminoheptanedioate <=> L-Lysine. meso-2,6-Diaminoheptanedioate <=> L-Lysine + CO2 (R00451, EC 4.1.1.20). Catalysed by diaminopimelate decarboxylase: BalV_1373.

## Reaction sequence 6 (genes listed for only part of it)
Step 1: L-Aspartate <=> 4-Phospho-L-aspartate. Reaction R00480 (BalV_0208), as in step 1 of reaction sequence 5.
Step 2: 4-Phospho-L-aspartate <=> L-Aspartate 4-semialdehyde. Reaction R02291 (BalV_0210), as in step 2 of reaction sequence 5.
Step 3: L-Aspartate 4-semialdehyde <=> L-Homoserine. L-Homoserine + NAD+ <=> L-Aspartate 4-semialdehyde + NADH + H+ (R01773, EC 1.1.1.3). Catalysed by homoserine dehydrogenase: BalV_1372. Alternatively: L-Homoserine + NADP+ <=> L-Aspartate 4-semialdehyde + NADPH + H+ (R01775, EC 1.1.1.3). Catalysed by homoserine dehydrogenase: BalV_1372.
Step 4: L-Homoserine <=> O-Succinyl-L-homoserine. Succinyl-CoA + L-Homoserine <=> CoA + O-Succinyl-L-homoserine (R01777, EC 2.3.1.46). Catalysed by homoserine O-succinyltransferase/O-acetyltransferase: BalV_1392.
Step 5: O-Succinyl-L-homoserine <=> L-Cystathionine. O-Succinyl-L-homoserine + L-Cysteine <=> L-Cystathionine + Succinate (R03260, EC 2.5.1.48). Catalysed by cystathionine gamma-synthase: BalV_0540.
Step 6: From the product of step 3: L-Homoserine <=> O-Phospho-L-homoserine. ATP + L-Homoserine <=> ADP + O-Phospho-L-homoserine (R01771, EC 2.7.1.39). Catalysed by homoserine kinase: BalV_1371.
Step 7: O-Phospho-L-homoserine <=> L-Cystathionine. Reaction R13363. No gene is listed for this step.
Step 8: L-Cystathionine <=> L-Homocysteine. L-Cystathionine + H2O <=> L-Homocysteine + Ammonia + Pyruvate (R01286, EC 4.4.1.13). Catalysed by cysteine-S-conjugate beta-lyase: BalV_0416; cysteine-S-conjugate beta-lyase: BalV_0915, BalV_1035.
Step 9: L-Homocysteine <=> L-Methionine. 5-Methyltetrahydropteroyltri-L-glutamate + L-Homocysteine <=> Tetrahydropteroyltri-L-glutamate + L-Methionine (R04405, EC 2.1.1.14). Catalysed by 5-methyltetrahydropteroyltriglutamate--homocysteine methyltransferase: BalV_0850.

## Reaction sequence 7
Step 1: L-Glutamine <=> Carbamoyl phosphate. 2 ATP + L-Glutamine + HCO3- + H2O <=> 2 ADP + Orthophosphate + L-Glutamate + Carbamoyl phosphate (R00575, EC 6.3.5.5). Catalysed by carbamoyl-phosphate synthase large subunit: BalV_0603; carbamoyl-phosphate synthase small subunit: BalV_0602.
Step 2: Carbamoyl phosphate <=> N-Carbamoyl-L-aspartate. Carbamoyl phosphate + L-Aspartate <=> Orthophosphate + N-Carbamoyl-L-aspartate (R01397, EC 2.1.3.2). Catalysed by aspartate carbamoyltransferase catalytic subunit: pyrB (BalV_0846); aspartate carbamoyltransferase regulatory subunit: BalV_0845.
Step 3: N-Carbamoyl-L-aspartate <=> (S)-Dihydroorotate. (S)-Dihydroorotate + H2O <=> N-Carbamoyl-L-aspartate (R01993, EC 3.5.2.3). Catalysed by dihydroorotase: BalV_0844.
Step 4: (S)-Dihydroorotate <=> Orotate. (S)-Dihydroorotate + Quinone <=> Orotate + Hydroquinone (R01868, EC 1.3.5.2). Catalysed by dihydroorotate dehydrogenase: BalV_1312. Alternatively: (S)-Dihydroorotate + NAD+ <=> Orotate + H+ + NADH (R01869, EC 1.3.1.14). Catalysed by dihydroorotate dehydrogenase electron transfer subunit: BalV_0842; dihydroorotate dehydrogenase (NAD+) catalytic subunit: BalV_0841.
Step 5: Orotate + 5-Phospho-alpha-D-ribose 1-diphosphate <=> Orotidine 5'-phosphate. Orotidine 5'-phosphate + Diphosphate <=> Orotate + 5-Phospho-alpha-D-ribose 1-diphosphate (R01870, EC 2.4.2.10). Catalysed by orotate phosphoribosyltransferase: pyrE (BalV_0840), BalV_1433.
Step 6: Orotidine 5'-phosphate <=> UMP. Orotidine 5'-phosphate <=> UMP + CO2 (R00965, EC 4.1.1.23). Catalysed by orotidine-5'-phosphate decarboxylase: BalV_0604, BalV_0843.

## Reaction sequence 8
Step 1: Oxaloacetate + Acetyl-CoA <=> Citrate. Citrate + CoA <=> Acetyl-CoA + H2O + Oxaloacetate (R00351, EC 2.3.3.1). Catalysed by citrate synthase: BalV_0515.
Step 2: Citrate <=> Isocitrate. Citrate <=> cis-Aconitate + H2O (R01325, EC 4.2.1.3). Catalysed by aconitate hydratase A / 2-methylisocitrate dehydratase: BalV_1098. Then: Isocitrate <=> cis-Aconitate + H2O (R01900, EC 4.2.1.3). Catalysed by aconitate hydratase A / 2-methylisocitrate dehydratase: BalV_1098. Alternatively: Citrate <=> Isocitrate (R01324, EC 4.2.1.3). Catalysed by aconitate hydratase A / 2-methylisocitrate dehydratase: BalV_1098.
Step 3: Isocitrate <=> 2-Oxoglutarate. Isocitrate + NADP+ <=> Oxalosuccinate + NADPH + H+ (R01899, EC 1.1.1.42). Catalysed by isocitrate dehydrogenase: BalV_0740. Then: Oxalosuccinate <=> 2-Oxoglutarate + CO2 (R00268, EC 1.1.1.42). Catalysed by isocitrate dehydrogenase: BalV_0740. Alternatively: Isocitrate + NADP+ <=> 2-Oxoglutarate + CO2 + NADPH + H+ (R00267, EC 1.1.1.42). Catalysed by isocitrate dehydrogenase: BalV_0740.

## Reaction sequence 9
Step 1: D-Fructose 6-phosphate <=> D-Glucosamine 6-phosphate. L-Glutamine + D-Fructose 6-phosphate <=> L-Glutamate + D-Glucosamine 6-phosphate (R00768, EC 2.6.1.16). Catalysed by glutamine---fructose-6-phosphate transaminase (isomerizing): BalV_0531.
Step 2: D-Glucosamine 6-phosphate <=> alpha-D-Glucosamine 1-phosphate. alpha-D-Glucosamine 1-phosphate <=> D-Glucosamine 6-phosphate (R02060, EC 5.4.2.10). Catalysed by phosphoglucosamine mutase: BalV_1283.
Step 3: alpha-D-Glucosamine 1-phosphate <=> N-Acetyl-alpha-D-glucosamine 1-phosphate. Acetyl-CoA + alpha-D-Glucosamine 1-phosphate <=> CoA + N-Acetyl-alpha-D-glucosamine 1-phosphate (R05332, EC 2.3.1.157). Catalysed by bifunctional UDP-N-acetylglucosamine pyrophosphorylase / glucosamine-1-phosphate N-acetyltransferase: BalV_0720.
Step 4: N-Acetyl-alpha-D-glucosamine 1-phosphate <=> UDP-N-acetyl-alpha-D-glucosamine. UTP + N-Acetyl-alpha-D-glucosamine 1-phosphate <=> Diphosphate + UDP-N-acetyl-alpha-D-glucosamine (R00416, EC 2.7.7.23). Catalysed by bifunctional UDP-N-acetylglucosamine pyrophosphorylase / glucosamine-1-phosphate N-acetyltransferase: BalV_0720.
Step 5: UDP-N-acetyl-alpha-D-glucosamine <=> UDP-N-acetyl-3-(1-carboxyvinyl)-D-glucosamine. Phosphoenolpyruvate + UDP-N-acetyl-alpha-D-glucosamine <=> UDP-N-acetyl-3-(1-carboxyvinyl)-D-glucosamine + Orthophosphate (R00660, EC 2.5.1.7). Catalysed by UDP-N-acetylglucosamine 1-carboxyvinyltransferase: BalV_0238.
Step 6: UDP-N-acetyl-3-(1-carboxyvinyl)-D-glucosamine <=> UDP-N-acetylmuramate. UDP-N-acetylmuramate + NAD+ <=> UDP-N-acetyl-3-(1-carboxyvinyl)-D-glucosamine + NADH + H+ (R03191, EC 1.3.1.98). Catalysed by UDP-N-acetylmuramate dehydrogenase: BalV_0350. Alternatively: UDP-N-acetylmuramate + NADP+ <=> UDP-N-acetyl-3-(1-carboxyvinyl)-D-glucosamine + NADPH + H+ (R03192, EC 1.3.1.98). Catalysed by UDP-N-acetylmuramate dehydrogenase: BalV_0350.

## Reaction sequence 10
Step 1: Glycerone phosphate <=> D-Glyceraldehyde 3-phosphate. D-Glyceraldehyde 3-phosphate <=> Glycerone phosphate (R01015, EC 5.3.1.1). Catalysed by triosephosphate isomerase (TIM): BalV_0816.
Step 2: D-Glyceraldehyde 3-phosphate <=> 3-Phospho-D-glyceroyl phosphate. D-Glyceraldehyde 3-phosphate + Orthophosphate + NAD+ <=> 3-Phospho-D-glyceroyl phosphate + NADH + H+ (R01061, EC 1.2.1.12). Catalysed by glyceraldehyde 3-phosphate dehydrogenase (phosphorylating): BalV_1126.
Step 3: 3-Phospho-D-glyceroyl phosphate <=> 3-Phospho-D-glycerate. ATP + 3-Phospho-D-glycerate <=> ADP + 3-Phospho-D-glyceroyl phosphate (R01512, EC 2.7.2.3). Catalysed by phosphoglycerate kinase: pgk (BalV_0817).
Step 4: 3-Phospho-D-glycerate <=> 2-Phospho-D-glycerate. 2-Phospho-D-glycerate <=> 3-Phospho-D-glycerate (R01518, EC 5.4.2.11). Catalysed by 2,3-bisphosphoglycerate-dependent phosphoglycerate mutase: BalV_0428, BalV_0725.
Step 5: 2-Phospho-D-glycerate <=> Phosphoenolpyruvate. 2-Phospho-D-glycerate <=> Phosphoenolpyruvate + H2O (R00658, EC 4.2.1.11). Catalysed by enolase 1/2/3: BalV_0979.
Step 6: Phosphoenolpyruvate <=> Pyruvate. ATP + Pyruvate <=> ADP + Phosphoenolpyruvate (R00200, EC 2.7.1.40). Catalysed by pyruvate kinase: BalV_0947.

## Reaction sequence 11
Step 1: L-Glutamate <=> N-Acetyl-L-glutamate. Acetyl-CoA + L-Glutamate <=> CoA + N-Acetyl-L-glutamate (R00259, EC 2.3.1.1). Catalysed by glutamate N-acetyltransferase / amino-acid N-acetyltransferase: argJ (BalV_0697); N-acetylglutamate synthase: BalV_0839.
Step 2: N-Acetyl-L-glutamate <=> N-Acetyl-L-glutamate 5-phosphate. ATP + N-Acetyl-L-glutamate <=> ADP + N-Acetyl-L-glutamate 5-phosphate (R02649, EC 2.7.2.8). Catalysed by acetylglutamate kinase: BalV_0698.
Step 3: N-Acetyl-L-glutamate 5-phosphate <=> N-Acetyl-L-glutamate 5-semialdehyde. N-Acetyl-L-glutamate 5-semialdehyde + Orthophosphate + NADP+ <=> N-Acetyl-L-glutamate 5-phosphate + NADPH + H+ (R03443, EC 1.2.1.38). Catalysed by N-acetyl-gamma-glutamyl-phosphate reductase: argC (BalV_0696).
Step 4: N-Acetyl-L-glutamate 5-semialdehyde <=> N-Acetylornithine. N-Acetylornithine + 2-Oxoglutarate <=> N-Acetyl-L-glutamate 5-semialdehyde + L-Glutamate (R02283, EC 2.6.1.11). Catalysed by acetylornithine/N-succinyldiaminopimelate aminotransferase: BalV_0699.
Step 5: N-Acetylornithine <=> L-Ornithine. N-Acetylornithine + L-Glutamate <=> L-Ornithine + N-Acetyl-L-glutamate (R02282, EC 2.3.1.35). Catalysed by glutamate N-acetyltransferase / amino-acid N-acetyltransferase: argJ.

## Reaction sequence 12
Step 1: D-Galactose <=> alpha-D-Galactose (R10619, EC 5.1.3.3). Catalysed by aldose 1-epimerase: BalV_1129.
Step 2: alpha-D-Galactose <=> alpha-D-Galactose 1-phosphate. ATP + alpha-D-Galactose <=> ADP + alpha-D-Galactose 1-phosphate (R01092, EC 2.7.1.6). Catalysed by galactokinase: BalV_1308.
Step 3: alpha-D-Galactose 1-phosphate + UDP-glucose <=> UDP-alpha-D-galactose + D-Glucose 1-phosphate. UDP-glucose + alpha-D-Galactose 1-phosphate <=> D-Glucose 1-phosphate + UDP-alpha-D-galactose (R00955, EC 2.7.7.12). Catalysed by UDPglucose--hexose-1-phosphate uridylyltransferase: BalV_1309.
Step 4: UDP-alpha-D-galactose <=> UDP-glucose. UDP-glucose <=> UDP-alpha-D-galactose (R00291, EC 5.1.3.2). Catalysed by UDP-glucose 4-epimerase: BalV_0442.

## Reaction sequence 13
Step 1: 3-Methyl-2-oxobutanoic acid + Acetyl-CoA <=> alpha-Isopropylmalate. alpha-Isopropylmalate + CoA <=> Acetyl-CoA + 3-Methyl-2-oxobutanoic acid + H2O (R01213, EC 2.3.3.13). Catalysed by 2-isopropylmalate synthase: BalV_0212.
Step 2: alpha-Isopropylmalate => (2R,3S)-3-Isopropylmalate. alpha-Isopropylmalate <=> 2-Isopropylmaleate + H2O (R03968, EC 4.2.1.33). Catalysed by 3-isopropylmalate/(R)-2-methylmalate dehydratase large subunit: BalV_0234; 3-isopropylmalate/(R)-2-methylmalate dehydratase small subunit: BalV_0235. Then: (2R,3S)-3-Isopropylmalate <=> 2-Isopropylmaleate + H2O (R04001, EC 4.2.1.33). Catalysed by 3-isopropylmalate/(R)-2-methylmalate dehydratase large subunit: BalV_0234; 3-isopropylmalate/(R)-2-methylmalate dehydratase small subunit: BalV_0235.
Step 3: (2R,3S)-3-Isopropylmalate <=> 4-Methyl-2-oxopentanoate. (2R,3S)-3-Isopropylmalate + NAD+ <=> (2S)-2-Isopropyl-3-oxosuccinate + NADH + H+ (R04426, EC 1.1.1.85). Catalysed by 3-isopropylmalate dehydrogenase: BalV_1319. Then: 4-Methyl-2-oxopentanoate + CO2 <=> (2S)-2-Isopropyl-3-oxosuccinate (R01652). Non-enzymatic.

## Reaction sequence 14
Step 1: D-Glucose 1-phosphate <=> dTDP-glucose. dTTP + D-Glucose 1-phosphate <=> Diphosphate + dTDP-glucose (R02328, EC 2.7.7.24). Catalysed by glucose-1-phosphate thymidylyltransferase: BalV_1333.
Step 2: dTDP-glucose <=> dTDP-4-oxo-6-deoxy-D-glucose. dTDP-glucose <=> dTDP-4-oxo-6-deoxy-D-glucose + H2O (R06513, EC 4.2.1.46). Catalysed by dTDP-glucose 4,6-dehydratase: BalV_1335.
Step 3: dTDP-4-oxo-6-deoxy-D-glucose <=> dTDP-4-dehydro-beta-L-rhamnose (R06514, EC 5.1.3.13). Catalysed by dTDP-4-dehydrorhamnose 3,5-epimerase/reductase: BalV_1334.
Step 4: dTDP-4-dehydro-beta-L-rhamnose <=> dTDP-L-rhamnose. dTDP-L-rhamnose + NADP+ <=> dTDP-4-dehydro-beta-L-rhamnose + NADPH + H+ (R02777, EC 1.1.1.133). Catalysed by dTDP-4-dehydrorhamnose 3,5-epimerase/reductase: BalV_1334.

Name of this pathway: Metabolic pathways - Bifidobacterium animalis subsp. lactis V9
KEGG pathway blv01100
Class: Pathway map
